# Nucleotide metabolism - Herbiconiux sp. L3-i23
KEGG pathway heh01232
Organism: Herbiconiux sp. L3-i23 (Prokaryotes > Bacteria > Actinomycetota > Herbiconiux)
Genes are placed on KEGG's reference pathway by orthology. The organism may not use every step.
Class: Pathway map

Deoxyribonucleotide biosynthesis, ADP/GDP/CDP/UDP => dATP/dGTP/dCTP/dUTP (module M00053, complete in this genome)
(1) ADP => dADP. dADP + Thioredoxin disulfide + H2O <=> Thioredoxin + ADP (R02017, EC 1.17.4.1). Catalysed by ribonucleoside-diphosphate reductase alpha chain: nrdE2 (L3i23_28870); ribonucleoside-diphosphate reductase beta chain: L3i23_28860.
(2) dADP <=> dATP. ATP + dADP <=> ADP + dATP (R01137, EC 2.7.4.6). Catalysed by nucleoside-diphosphate kinase: ndk (L3i23_19330).
(3) New starting compound: GDP => dGDP. dGDP + Thioredoxin disulfide + H2O <=> GDP + Thioredoxin (R02019, EC 1.17.4.1). Catalysed by ribonucleoside-diphosphate reductase alpha chain: nrdE2; ribonucleoside-diphosphate reductase beta chain: L3i23_28860.
(4) dGDP <=> dGTP. ATP + dGDP <=> ADP + dGTP (R01857, EC 2.7.4.6). Catalysed by nucleoside-diphosphate kinase: ndk.
(5) New starting compound: CDP => dCDP. dCDP + Thioredoxin disulfide + H2O <=> Thioredoxin + CDP (R02024, EC 1.17.4.1). Catalysed by ribonucleoside-diphosphate reductase alpha chain: nrdE2; ribonucleoside-diphosphate reductase beta chain: L3i23_28860.
(6) dCDP <=> dCTP. ATP + dCDP <=> ADP + dCTP (R02326, EC 2.7.4.6). Catalysed by nucleoside-diphosphate kinase: ndk.
(7) New starting compound: UDP <=> dUDP. dUDP + Thioredoxin disulfide + H2O <=> Thioredoxin + UDP (R02018, EC 1.17.4.1). Catalysed by ribonucleoside-diphosphate reductase alpha chain: nrdE2; ribonucleoside-diphosphate reductase beta chain: L3i23_28860.
(8) dUDP <=> dUTP. ATP + dUDP <=> ADP + dUTP (R02331, EC 2.7.4.6). Catalysed by nucleoside-diphosphate kinase: ndk.

Guanine ribonucleotide biosynthesis, IMP => GDP,GTP (module M00050, complete in this genome)
(1) IMP => Xanthosine 5'-phosphate. IMP + NAD+ + H2O <=> Xanthosine 5'-phosphate + NADH + H+ (R01130, EC 1.1.1.205). Catalysed by IMP dehydrogenase: L3i23_25910, guaB (L3i23_25930).
(2) Xanthosine 5'-phosphate => GMP. ATP + Xanthosine 5'-phosphate + Ammonia <=> AMP + Diphosphate + GMP (R01230, EC 6.3.5.2). Catalysed by GMP synthase (glutamine-hydrolysing): guaA (L3i23_25870). Alternatively: ATP + Xanthosine 5'-phosphate + L-Glutamine + H2O <=> AMP + Diphosphate + GMP + L-Glutamate (R01231, EC 6.3.5.2). Catalysed by GMP synthase (glutamine-hydrolysing): guaA.
(3) GMP <=> GDP. ATP + GMP <=> ADP + GDP (R00332, EC 2.7.4.8). Catalysed by guanylate kinase: L3i23_15530.
(4) GDP <=> GTP. ATP + GDP <=> ADP + GTP (R00330, EC 2.7.4.6). Catalysed by nucleoside-diphosphate kinase: ndk.

Pyrimidine ribonucleotide biosynthesis, UMP => UDP/UTP,CDP/CTP (module M00052, complete in this genome)
(1) UMP <=> UDP. ATP + UMP <=> ADP + UDP (R00158, EC 2.7.4.22). Catalysed by uridylate kinase: pyrH (L3i23_06980).
(2) UDP <=> UTP. ATP + UDP <=> ADP + UTP (R00156, EC 2.7.4.6). Catalysed by nucleoside-diphosphate kinase: ndk.
(3) UTP => CTP. ATP + UTP + Ammonia <=> ADP + Orthophosphate + CTP (R00571, EC 6.3.4.2). Catalysed by CTP synthase: pyrG (L3i23_10410). Alternatively: ATP + UTP + L-Glutamine + H2O <=> ADP + Orthophosphate + CTP + L-Glutamate (R00573, EC 6.3.4.2). Catalysed by CTP synthase: pyrG.
(4) CTP <=> CDP. ATP + CDP <=> ADP + CTP (R00570, EC 2.7.4.6). Catalysed by nucleoside-diphosphate kinase: ndk.

Adenine ribonucleotide biosynthesis, IMP => ADP,ATP (module M00049, complete in this genome)
(1) IMP => N6-(1,2-Dicarboxyethyl)-AMP. GTP + IMP + L-Aspartate <=> GDP + Orthophosphate + N6-(1,2-Dicarboxyethyl)-AMP (R01135, EC 6.3.4.4). Catalysed by adenylosuccinate synthase: L3i23_22710, purA (L3i23_28670).
(2) N6-(1,2-Dicarboxyethyl)-AMP => AMP. N6-(1,2-Dicarboxyethyl)-AMP <=> Fumarate + AMP (R01083, EC 4.3.2.2). Catalysed by adenylosuccinate lyase: L3i23_29600.
(3) AMP <=> ADP. ATP + AMP <=> 2 ADP (R00127, EC 2.7.4.3). Catalysed by adenylate kinase: adk (L3i23_26380).
(4) ADP <=> ATP. ATP + NDP <=> ADP + Nucleoside triphosphate (R00331, EC 2.7.4.6). Catalysed by nucleoside-diphosphate kinase: ndk.

Pyrimidine deoxyribonucleotide biosynthesis, UDP => dTTP (module M00938, partly present)
(1) UDP <=> dUDP. Reaction R02018 (nrdE2, L3i23_28860), as in step 7 of module M00053.
(2) dUDP <=> dUTP. Reaction R02331 (ndk), as in step 8 of module M00053.
(3) dUTP => dUMP. dUTP + H2O <=> dUMP + Diphosphate (R02100, EC 3.6.1.23). Catalysed by dUTP diphosphatase: L3i23_16260.
(4) dUMP => dTMP. 5,10-Methylenetetrahydrofolate + dUMP + NADPH + H+ <=> Tetrahydrofolate + dTMP + NADP+ (R06613, EC 2.1.1.148). Catalysed by thymidylate synthase (FAD): thyX (L3i23_09770).
(5) dTMP => dTDP. Reaction R02094. No gene is listed for this step.
(6) dTDP <=> dTTP. ATP + dTDP <=> ADP + dTTP (R02093, EC 2.7.4.6). Catalysed by nucleoside-diphosphate kinase: ndk.

Adenine ribonucleotide degradation, AMP => Urate (module M00958, partly present)
(1) AMP => IMP. Reaction R00181. No gene is listed for this step.
(2) IMP => Inosine. IMP + H2O <=> Inosine + Orthophosphate (R01126, EC 3.1.3.5). Catalysed by 5'-nucleotidase: L3i23_28750; 5'/3'-nucleotidase: surE (L3i23_21280).
(3) From the substrate of step 1: AMP => Adenosine. AMP + H2O <=> Adenosine + Orthophosphate (R00183, EC 3.1.3.5). Catalysed by 5'-nucleotidase: L3i23_28750; 5'/3'-nucleotidase: surE.
(4) Adenosine => Inosine. Adenosine + H2O <=> Inosine + Ammonia (R01560, EC 3.5.4.4). Catalysed by adenosine deaminase: add1 (L3i23_03590).
(5) Inosine <=> Hypoxanthine. Inosine + Orthophosphate <=> Hypoxanthine + alpha-D-Ribose 1-phosphate (R01863, EC 2.4.2.1). Catalysed by purine-nucleoside phosphorylase: L3i23_03620.
(6) Hypoxanthine => Xanthine. Reaction R01768 or R01769. No gene is listed for this step.
(7) Xanthine => Urate. Reaction R02103 or R02107. No gene is listed for this step.

Guanine ribonucleotide degradation, GMP => Urate (module M00959, partly present)
(1) GMP => Guanosine. GMP + H2O <=> Guanosine + Orthophosphate (R01227, EC 3.1.3.5). Catalysed by 5'-nucleotidase: L3i23_28750; 5'/3'-nucleotidase: surE.
(2) Guanosine <=> Guanine. Guanosine + Orthophosphate <=> Guanine + alpha-D-Ribose 1-phosphate (R02147, EC 2.4.2.1). Catalysed by purine-nucleoside phosphorylase: L3i23_03620.
(3) Guanine => Xanthine. Reaction R01676. No gene is listed for this step.
(4) Xanthine => Urate. Reaction R02103 or R02107. No gene is listed for this step.

Further reactions
- Adenine <=> AMP. AMP + Diphosphate <=> Adenine + 5-Phospho-alpha-D-ribose 1-diphosphate (R00190, EC 2.4.2.7). Catalysed by adenine phosphoribosyltransferase: apt (L3i23_09180).
- Adenine => Hypoxanthine. Adenine + H2O <=> Hypoxanthine + Ammonia (R01244, EC 3.5.4.2). Catalysed by adenine deaminase: add (L3i23_02130).
- Hypoxanthine => IMP. IMP + Diphosphate <=> Hypoxanthine + 5-Phospho-alpha-D-ribose 1-diphosphate (R01132, EC 2.4.2.8). Catalysed by hypoxanthine phosphoribosyltransferase: L3i23_27520.
- dGTP => Deoxyguanosine. dGTP + H2O <=> Deoxyguanosine + Triphosphate (R01856, EC 3.1.5.1). Catalysed by dGTPase: L3i23_18100.
- dGMP => Deoxyguanosine. dGMP + H2O <=> Deoxyguanosine + Orthophosphate (R01968, EC 3.1.3.5). Catalysed by 5'-nucleotidase: L3i23_28750; 5'/3'-nucleotidase: surE.
- Deoxyguanosine <=> Guanine. Deoxyguanosine + Orthophosphate <=> Guanine + 2-Deoxy-D-ribose 1-phosphate (R01969, EC 2.4.2.1). Catalysed by purine-nucleoside phosphorylase: L3i23_03620.
- Guanine => GMP. GMP + Diphosphate <=> Guanine + 5-Phospho-alpha-D-ribose 1-diphosphate (R01229, EC 2.4.2.8). Catalysed by hypoxanthine phosphoribosyltransferase: L3i23_27520.
- dGMP <=> dGDP. ATP + dGMP <=> ADP + dGDP (R02090, EC 2.7.4.8). Catalysed by guanylate kinase: L3i23_15530.
- Uracil => UMP. UMP + Diphosphate <=> Uracil + 5-Phospho-alpha-D-ribose 1-diphosphate (R00966, EC 2.4.2.9). Catalysed by uracil phosphoribosyltransferase: upp (L3i23_01070); pyrimidine operon attenuation protein / uracil phosphoribosyltransferase: pyrR (L3i23_15600).
- UMP => Uridine. UMP + H2O <=> Uridine + Orthophosphate (R00963, EC 3.1.3.5). Catalysed by 5'-nucleotidase: L3i23_28750; 5'/3'-nucleotidase: surE.
- Uridine => Uracil. Uridine + H2O <=> Uracil + D-Ribose (R01080, EC 3.2.2.3). Catalysed by inosine/uridine nucleosidase: L3i23_04700.
- CMP => Cytidine. CMP + H2O <=> Cytidine + Orthophosphate (R00511, EC 3.1.3.5). Catalysed by 5'-nucleotidase: L3i23_28750; 5'/3'-nucleotidase: surE.
- CMP <=> CDP. ATP + CMP <=> ADP + CDP (R00512, EC 2.7.4.25). Catalysed by CMP/dCMP kinase: L3i23_10490.
- Cytidine => Uridine. Cytidine + H2O <=> Uridine + Ammonia (R01878, EC 3.5.4.5). Catalysed by cytidine deaminase: cdd (L3i23_03540).
- dUMP => Deoxyuridine. dUMP + H2O <=> Deoxyuridine + Orthophosphate (R02102, EC 3.1.3.5). Catalysed by 5'-nucleotidase: L3i23_28750; 5'/3'-nucleotidase: surE.
- Deoxyuridine => dUMP. ATP + Deoxyuridine <=> ADP + dUMP (R02099, EC 2.7.1.21). Catalysed by thymidine kinase: L3i23_02950.
- dCMP => Deoxycytidine. dCMP + H2O <=> Deoxycytidine + Orthophosphate (R01664, EC 3.1.3.5). Catalysed by 5'-nucleotidase: L3i23_28750; 5'/3'-nucleotidase: surE.
- dCMP <=> dCDP. ATP + dCMP <=> ADP + dCDP (R01665, EC 2.7.4.25). Catalysed by CMP/dCMP kinase: L3i23_10490.
- Deoxycytidine => Deoxyuridine. Deoxycytidine + H2O <=> Deoxyuridine + Ammonia (R02485, EC 3.5.4.5). Catalysed by cytidine deaminase: cdd.
- dCTP => dUTP. dCTP + H2O <=> dUTP + Ammonia (R02325, EC 3.5.4.13). Catalysed by dCTP deaminase: dcd (L3i23_29330).
- dTMP => Thymidine. dTMP + H2O <=> Thymidine + Orthophosphate (R01569, EC 3.1.3.5). Catalysed by 5'-nucleotidase: L3i23_28750; 5'/3'-nucleotidase: surE.
- Thymidine => dTMP. ATP + Thymidine <=> ADP + dTMP (R01567, EC 2.7.1.21). Catalysed by thymidine kinase: L3i23_02950.
- Thymidine <=> Thymine. Thymidine + Orthophosphate <=> Thymine + 2-Deoxy-D-ribose 1-phosphate (R01570, EC 2.4.2.4). Catalysed by thymidine phosphorylase: deoA (L3i23_03580).
- dTTP => dTMP. dTTP + H2O <=> dTMP + Diphosphate (R11323, EC 3.6.1.-). Catalysed by nucleoside triphosphate pyrophosphatase: L3i23_03660.
- Inosine => Hypoxanthine. Inosine + H2O <=> Hypoxanthine + D-Ribose (R01770, EC 3.2.2.2). Catalysed by inosine/uridine nucleosidase: L3i23_04700.
- Adenosine <=> Adenine. Adenosine + Orthophosphate <=> Adenine + alpha-D-Ribose 1-phosphate (R01561, EC 2.4.2.1). Catalysed by purine-nucleoside phosphorylase: L3i23_03620.
- Xanthine => Xanthosine 5'-phosphate. Xanthosine 5'-phosphate + Diphosphate <=> Xanthine + 5-Phospho-alpha-D-ribose 1-diphosphate (R02142, EC 2.4.2.8). Catalysed by hypoxanthine phosphoribosyltransferase: L3i23_27520.
- Xanthosine 5'-phosphate => Xanthosine. Xanthosine 5'-phosphate + H2O <=> Xanthosine + Orthophosphate (R02719, EC 3.1.3.5). Catalysed by 5'-nucleotidase: L3i23_28750; 5'/3'-nucleotidase: surE.
- Xanthosine <=> Xanthine. Xanthosine + Orthophosphate <=> Xanthine + alpha-D-Ribose 1-phosphate (R02297, EC 2.4.2.1). Catalysed by purine-nucleoside phosphorylase: L3i23_03620.
- UTP => UMP. UTP + H2O <=> UMP + Diphosphate (R00662, EC 3.6.1.-). Catalysed by nucleoside triphosphate pyrophosphatase: L3i23_03660.
- CTP => CMP. CTP + H2O <=> CMP + Diphosphate (R00515, EC 3.6.1.-). Catalysed by nucleoside triphosphate pyrophosphatase: L3i23_03660.
- XTP => Xanthosine 5'-phosphate. XTP + H2O <=> Xanthosine 5'-phosphate + Diphosphate (R02720, EC 3.6.1.66). Catalysed by XTP/dITP diphosphohydrolase: L3i23_21480.
- dIDP <=> dITP. ATP + dIDP <=> ADP + dITP (R03530, EC 2.7.4.6). Catalysed by nucleoside-diphosphate kinase: ndk.
- dITP => 2'-Deoxyinosine 5'-phosphate. dITP + H2O <=> 2'-Deoxyinosine 5'-phosphate + Diphosphate (R03531, EC 3.6.1.66). Catalysed by XTP/dITP diphosphohydrolase: L3i23_21480.
- 2'-Deoxyinosine 5'-phosphate => Deoxyinosine. 2'-Deoxyinosine 5'-phosphate + H2O <=> Deoxyinosine + Orthophosphate (R12958, EC 3.1.3.5). Catalysed by 5'-nucleotidase: L3i23_28750; 5'/3'-nucleotidase: surE.
- Deoxyinosine <=> Hypoxanthine. Deoxyinosine + Orthophosphate <=> Hypoxanthine + 2-Deoxy-D-ribose 1-phosphate (R02748, EC 2.4.2.1). Catalysed by purine-nucleoside phosphorylase: L3i23_03620.
- IDP <=> ITP. ATP + IDP <=> ADP + ITP (R00722, EC 2.7.4.6). Catalysed by nucleoside-diphosphate kinase: ndk.
- dAMP <=> dADP. ATP + dAMP <=> ADP + dADP (R01547, EC 2.7.4.3). Catalysed by adenylate kinase: adk.
- dAMP => Deoxyadenosine. dAMP + H2O <=> Deoxyadenosine + Orthophosphate (R02088, EC 3.1.3.5). Catalysed by 5'-nucleotidase: L3i23_28750; 5'/3'-nucleotidase: surE.
- Deoxyadenosine => Deoxyinosine. Deoxyadenosine + H2O <=> Deoxyinosine + Ammonia (R02556, EC 3.5.4.4). Catalysed by adenosine deaminase: add1.
- Deoxyadenosine <=> Adenine. Deoxyadenosine + Orthophosphate <=> Adenine + 2-Deoxy-D-ribose 1-phosphate (R02557, EC 2.4.2.1). Catalysed by purine-nucleoside phosphorylase: L3i23_03620.

Modules complete in this genome
- Adenine ribonucleotide biosynthesis, IMP => ADP,ATP (M00049)
- Guanine ribonucleotide biosynthesis, IMP => GDP,GTP (M00050)
- Pyrimidine ribonucleotide biosynthesis, UMP => UDP/UTP,CDP/CTP (M00052)
- Deoxyribonucleotide biosynthesis, ADP/GDP/CDP/UDP => dATP/dGTP/dCTP/dUTP (M00053)
